270498.27 (emmamglass/ProbioticsAndWomensHealth): Transport
Organism: Christensenella hongkongensis
40 reactions.
The model file names no subsystems; reactions are grouped by the subsystem or pathway that their identifiers have in BiGG, VMH, KEGG or MetaCyc, so a group may be only a fragment of its pathway.

1. TRANS-RXN0-240.cp (rxn29122_c)
   BIOT [extracellular] ⇌ BIOT [cytosol]

2. - (rxn32502_c)
   L-Glutamate [extracellular] + L-Proline [extracellular] ⇌ L-Glutamate [cytosol] + L-Proline [cytosol]

3. sulfate transport via sodium symport (rxn12811_c)
   Sulfate [extracellular] + 2 Na+ [extracellular] ⇌ 2 Na+ [cytosol] + Sulfate [cytosol]

4. Vitamin B6 Transport (Plasma Membrane) (rxn13097_c)
   Pyridoxol [extracellular] ⇌ Pyridoxol [cytosol]

5. cobalt (Co+2) transport via diffusion (extracellular to periplasm) (rxn08241_c)
   Co2+ [extracellular] ⇌ Co2+ [cytosol]

6. Cotransport of L-leucine and H+ (rxn46214_c)
   2 H+ [extracellular] + 2 L-Leucine [extracellular] ⇌ 2 H+ [cytosol] + 2 L-Leucine [cytosol]

7. Chloride/Proton Antiport (rxn08233_c)
   2 Cl- [extracellular] + H+ [extracellular] ⇌ 2 Cl- [cytosol] + H+ [cytosol]

8. Trans-Rxnavi-26433.Ce.Brachyexp.2-Deoxyribose_2-Deoxyribose (rxn29369_c)
   Thyminose [extracellular] ⇌ Thyminose [cytosol]

9. tryptophan uptake (rxn05222_c)
   L-Tryptophan [extracellular] ⇌ L-Tryptophan [cytosol]

10. Pantothenate transport via diffusion (extracellular to periplasm) (rxn09166_c)
   PAN [extracellular] ⇌ PAN [cytosol]

11. Cotransport of L-phenylalanine and H+ (rxn40745_c)
   2 L-Phenylalanine [extracellular] + 2 H+ [extracellular] ⇌ 2 L-Phenylalanine [cytosol] + 2 H+ [cytosol]

12. nitrite Reductase (Ubiquinole-8, periplasm) (rxn09018_c)
   Nitrite [extracellular] + 3 Ubiquinol-8 [extracellular] + H+ [extracellular] → 2 H2O [cytosol] + NH3 [cytosol] + 3 Ubiquinone-8 [cytosol]

13. Cotransport of L-methionine and H+ (rxn47471_c)
   2 L-Methionine [extracellular] + 2 H+ [extracellular] ⇌ 2 L-Methionine [cytosol] + 2 H+ [cytosol]

14. calcium (Ca+2) transport via diffusion (extracellular to periplasm) (rxn08186_c)
   Ca2+ [extracellular] ⇌ Ca2+ [cytosol]

15. Folate Transport (Plasma Membrane) (rxn29888_c)
   Folate [extracellular] ⇌ Folate [cytosol]

16. magnesium transport in/out via permease (no H+) (rxn05616_c), EC 1.A.35.-.-
   Mg [extracellular] ⇌ Mg [cytosol]

17. Mannose-6-phosphate transport via phosphate antiport (periplasm) (rxn08879_c)
   2 Phosphate [extracellular] + D-mannose-6-phosphate [extracellular] ⇌ 2 Phosphate [cytosol] + D-mannose-6-phosphate [cytosol]

18. MAN6P transport in/out via proton symport (rxn05676_c)
   D-mannose-6-phosphate [extracellular] + H+ [extracellular] ⇌ H+ [cytosol] + D-mannose-6-phosphate [cytosol]

19. Riboflavin permease (rxn05224_c)
   Riboflavin [extracellular] ⇌ Riboflavin [cytosol]

20. Trithionate Reductase (rxn30532_c)
   Trithionate [extracellular] + Ubiquinol-8 [extracellular] ⇌ Sulfite [cytosol] + H2S2O3 [cytosol] + Ubiquinone-8 [cytosol]

21. Trans-Rxnbwi-115362.Ce.Maizeexp.Val_Val (rxn05245_c)
   L-Valine [extracellular] ⇌ L-Valine [cytosol]

22. deoxyuridine transport via diffusion (extracellular to periplasm) (rxn08377_c)
   Deoxyuridine [extracellular] ⇌ Deoxyuridine [cytosol]

23. Cotransport of L-histidine and H+ (rxn44825_c)
   2 H+ [extracellular] + 2 L-Histidine [extracellular] ⇌ 2 H+ [cytosol] + 2 L-Histidine [cytosol]

24. inosine transport via diffusion (extracellular to periplasm) (rxn08754_c)
   Inosine [extracellular] ⇌ Inosine [cytosol]

25. Light_rxn_1 (rxn31584_c)
   2 NADPH [cytosol] + O2 [cytosol] + 14 H+ [cytosol] → 2 H2O [extracellular] + 2 NADP [cytosol] + 12 H+ [extracellular]

26. Thiamine transport via diffusion (extracellular to periplasm) (rxn09300_c)
   Thiamin [extracellular] ⇌ Thiamin [cytosol]

27. Nicotinamide Transport (rxn10867_c)
   Nicotinamide [extracellular] ⇌ Nicotinamide [cytosol]

28. L-tyrosine transport via diffusion (extracellular to periplasm) (rxn09339_c)
   L-Tyrosine [extracellular] ⇌ L-Tyrosine [cytosol]

29. manganese transport in via permease (no H+) (rxn08947_c)
   Mn2+ [extracellular] ⇌ Mn2+ [cytosol]

30. Trans-Rxnbwi-115637.Ce.Maizeexp.Asn_Asn (rxn05508_c)
   H+ [extracellular] + L-Asparagine [extracellular] ⇌ H+ [cytosol] + L-Asparagine [cytosol]

31. Cotransport of L-glycine and H+ (rxn42058_c)
   2 Glycine [extracellular] + 2 H+ [extracellular] ⇌ 2 Glycine [cytosol] + 2 H+ [cytosol]

32. D-Glucose Transport Via Pep:Pyr Pts (rxn05226_c)
   D-Glucose [extracellular] + Phosphoenolpyruvate [cytosol] → Pyruvate [cytosol] + D-glucose-6-phosphate [cytosol]

33. Cotransport of L-cysteine and H+ (rxn47074_c)
   2 H+ [extracellular] + 2 L-Cysteine [extracellular] ⇌ 2 H+ [cytosol] + 2 L-Cysteine [cytosol]

34. L-threonine  via sodium symport (periplasm) (rxn09306_c)
   L-Threonine [extracellular] + Na+ [extracellular] ⇌ L-Threonine [cytosol] + Na+ [cytosol]

35. Nonpolar-Amino-Acid-Transporting Atpase (rxn05179_c), EC 3.6.3.22
   L-Isoleucine [extracellular] + H2O [extracellular] + ATP [cytosol] → ADP [cytosol] + Phosphate [cytosol] + H+ [cytosol] + L-Isoleucine [cytosol]

36. sodium independent glutamine/arginine exchange (rxn27379_c)
   L-Arginine [extracellular] + L-Glutamine [extracellular] ⇌ L-Arginine [cytosol] + L-Glutamine [cytosol]

37. Cotransport of L-serine and H+ (rxn42988_c)
   2 L-Serine [extracellular] + 2 H+ [extracellular] ⇌ 2 L-Serine [cytosol] + 2 H+ [cytosol]

38. Cotransport of L-alanine and H+ (rxn47859_c)
   2 L-Alanine [extracellular] + 2 H+ [extracellular] ⇌ 2 L-Alanine [cytosol] + 2 H+ [cytosol]

39. Aspartate:Na+ symporter (rxn34357_c)
   L-Aspartate [extracellular] + Na+ [extracellular] ⇌ L-Aspartate [cytosol] + Na+ [cytosol]

40. Atp Phosphohydrolase (Polar-Amino-Acid-Importing) (rxn05151_c), EC 3.6.3.21
   L-Lysine [extracellular] + H2O [extracellular] + ATP [cytosol] → ADP [cytosol] + Phosphate [cytosol] + L-Lysine [cytosol] + H+ [cytosol]